One subsystem of CA2 (SystemsBioinformatics/pub-data), a genome-scale metabolic model of an organism or community that the file does not name: 6 reactions and 4 genes.
The model file names no subsystems; reactions are grouped by the subsystem or pathway that their identifiers have in BiGG, VMH, KEGG or MetaCyc, so a group may be only a fragment of its pathway.

1. Acyl Carrier Protein Synthase, EC 3.6.1.-
   H2O + CoA → 2 H+ + Adenosine 3',5'-bisphosphate + Pantetheine 4'-phosphate  (cytosol)
   Genes: BP0976
   Note: BioCyc: META:RXN-10811
MetaNetX (MNX) Equation: MNXR449
KEGG Reaction: R10747

2. Hydroxymethylpyrimidine kinase (CTP)
   CTP + 4-Amino-5-hydroxymethyl-2-methylpyrimidine → H+ + 4-Amino-2-methyl-5-phosphomethylpyrimidine + CDP  (cytosol)
   Genes: BP0316
   Note: MetaNetX (MNX) Equation: MNXR69241

3. Hydroxymethylpyrimidine kinase (UTP)
   4-Amino-5-hydroxymethyl-2-methylpyrimidine + UTP → H+ + UDP + 4-Amino-2-methyl-5-phosphomethylpyrimidine  (cytosol)
   Genes: BP0316
   Note: MetaNetX (MNX) Equation: MNXR69242

4. Hydroxymethylpyrimidine kinase (GTP)
   GTP + 4-Amino-5-hydroxymethyl-2-methylpyrimidine → H+ + 4-Amino-2-methyl-5-phosphomethylpyrimidine + GDP  (cytosol)
   Genes: BP0316
   Note: MetaNetX (MNX) Equation: MNXR69243

5. 2C-methyl-D-erythritol 2,4 cyclodiphosphate dehydratase
   H+ + Ferredoxin (reduced form 4:2) + 2-C-methyl-D-erythritol 2,4-cyclodiphosphate → H2O + Ferredoxin (oxidized form 4:2) + 1-hydroxy-2-methyl-2-(E)-butenyl 4-diphosphate  (cytosol)
   Genes: BP2199
   Note: MetaNetX (MNX) Equation: MNXR83295

6. Phosphopantothenate-cysteine ligase, EC 6.3.2.5
   L-Cysteine + CTP + D-4'-Phosphopantothenate → Phosphate + H+ + N-((R)-4-Phosphopantothenoyl)-L-cysteine + CDP  (cytosol)
   Genes: BP1751
   Note: MetaNetX (MNX) Equation: MNXR69776

Genes: BP0976, BP0316, BP2199, BP1751

Subsystem: Vitamins and Cofactor Biosynthesis